Cardiolipin Biosynthesis CL(20:5(5Z,8Z,11Z,14Z,17Z)/14:0/18:1(9Z)/14:0) (SMP0672825)

Organism: Rattus norvegicus
Category: Metabolite Pathway / Metabolic
Propagated by homology from SMP0229406

Description
Cardiolipin (CL) is an important component of the inner mitochondrial membrane where it constitutes about 20% of the total lipid composition. It is essential for the optimal function of numerous enzymes that are involved in mitochondrial energy metabolism (Wikipedia). Cardiolipin biosynthesis occurs mainly in the mitochondria, but there also exists an alternative synthesis route for CDP-diacylglycerol that takes place in the endoplasmic reticulum. This second route may supplement this pathway. All membrane-localized enzymes are coloured dark green in the image. First, dihydroxyacetone phosphate (or glycerone phosphate) from glycolysis is used by the cytosolic enzyme glycerol-3-phosphate dehydrogenase [NAD(+)] to synthesize sn-glycerol 3-phosphate. Second, the mitochondrial outer membrane enzyme glycerol-3-phosphate acyltransferase esterifies an acyl-group to the sn-1 position of sn-glycerol 3-phosphate to form 1-acyl-sn-glycerol 3-phosphate (lysophosphatidic acid or LPA). Third, the enzyme 1-acyl-sn-glycerol-3-phosphate acyltransferase converts LPA into phosphatidic acid (PA or 1,2-diacyl-sn-glycerol 3-phosphate) by esterifying an acyl-group to the sn-2 position of the glycerol backbone. PA is then transferred to the inner mitochondrial membrane to continue cardiolipin synthesis. Fourth, magnesium-dependent phosphatidate cytidylyltransferase catalyzes the conversion of PA into CDP-diacylglycerol. Fifth, CDP-diacylglycerol--glycerol-3-phosphate 3-phosphatidyltransferase synthesizes phosphatidylglycerophosphate (PGP). Sixth, phosphatidylglycerophosphatase and protein-tyrosine phosphatase dephosphorylates PGP to form phosphatidylglycerol (PG). Last, cardiolipin synthase catalyzes the synthesis of cardiolipin by transferring a phosphatidyl group from a second CDP-diacylglycerol to PG. It requires a divalent metal cation cofactor.

References
PMID 15057822, PMID 22673903, PMID 15489334, PMID 15632090